ecModel (SysBioChalmers/EnzymeConstrained_humanModels): Tryptophan metabolism
Organism: Homo sapiens
19 reactions and 17 genes.

1. (No1)
   crotonyl-CoA [mitochondria] + H2O [mitochondria] + 4.9017e-08 prot_P30084 [extracellular] + 4.9017e-08 prot_P40939 [extracellular] + 4.9017e-08 prot_Q08426 [extracellular] -> (S)-3-hydroxybutyryl-CoA [mitochondria]
   Genes: HADHA and EHHADH and ECHS1

2. (No1)
   (S)-3-hydroxybutyryl-CoA [mitochondria] + NAD+ [mitochondria] + 1.5288e-07 prot_P40939 [extracellular] + 1.5288e-07 prot_Q16836 [extracellular] + 1.5288e-07 prot_Q99714 [extracellular] -> acetoacetyl-CoA [mitochondria] + H+ [mitochondria] + NADH [mitochondria]
   Genes: HSD17B10 and HADHA and HADH

3. (No1)
   acetoacetyl-CoA [mitochondria] + CoA [mitochondria] + 9.4162e-06 prot_P24752 [extracellular] -> 2 acetyl-CoA [mitochondria]
   Genes: ACAT1

4. (reversible) (No1)
   2 acetyl-CoA [mitochondria] + 3.0864e-07 prot_P24752 [extracellular] -> acetoacetyl-CoA [mitochondria] + CoA [mitochondria]
   Genes: ACAT1

5. (No1)
   3-hydroxy-L-kynurenine [cytosol] + H+ [cytosol] + 0.00011201 prot_P20711 [extracellular] -> 3-hydroxykynurenamine [cytosol] + CO2 [cytosol]
   Genes: DDC

6. (arm)
   3-hydroxykynurenamine + O2 -> pmet_HMR_8092  (cytosol)
   Genes: MAOB or MAOA

7. (No1)
   5.144e-05 prot_P27338 [extracellular] + pmet_HMR_8092 [cytosol] -> 4,8-dihydroxyquinoline [cytosol] + H+ [cytosol] + H2O2 [cytosol] + NH3 [cytosol]
   Genes: MAOB

8. (No2)
   5.144e-05 prot_P21397 [extracellular] + pmet_HMR_8092 [cytosol] -> 4,8-dihydroxyquinoline [cytosol] + H+ [cytosol] + H2O2 [cytosol] + NH3 [cytosol]
   Genes: MAOA

9. (arm)
   H2O + indole-3-acetaldehyde + NAD+ -> pmet_HMR_8563  (mitochondria)
   Genes: ALDH2 or ALDH1B1 or ALDH7A1

10. (No1)
   2.4582e-05 prot_P05091 [extracellular] + pmet_HMR_8563 [mitochondria] -> 2 H+ [mitochondria] + indoleacetate [mitochondria] + NADH [mitochondria]
   Genes: ALDH2

11. (No2)
   2.4582e-05 prot_P30837 [extracellular] + pmet_HMR_8563 [mitochondria] -> 2 H+ [mitochondria] + indoleacetate [mitochondria] + NADH [mitochondria]
   Genes: ALDH1B1

12. (No3)
   2.4582e-05 prot_P49419 [extracellular] + pmet_HMR_8563 [mitochondria] -> 2 H+ [mitochondria] + indoleacetate [mitochondria] + NADH [mitochondria]
   Genes: ALDH7A1

13. (arm)
   AKG + kynurenine -> pmet_HMR_8564  (cytosol)
   Genes: AADAT or KYAT3 or KYAT1

14. (No1)
   6.3131e-07 prot_Q8N5Z0 [extracellular] + pmet_HMR_8564 [cytosol] -> 4-(2-aminophenyl)-2,4-dioxobutanoate [cytosol] + glutamate [cytosol]
   Genes: AADAT

15. (No2)
   6.3131e-07 prot_Q6YP21 [extracellular] + pmet_HMR_8564 [cytosol] -> 4-(2-aminophenyl)-2,4-dioxobutanoate [cytosol] + glutamate [cytosol]
   Genes: KYAT3

16. (No3)
   6.3131e-07 prot_Q16773 [extracellular] + pmet_HMR_8564 [cytosol] -> 4-(2-aminophenyl)-2,4-dioxobutanoate [cytosol] + glutamate [cytosol]
   Genes: KYAT1

17. (arm)
   H+ + melatonin + NADPH + O2 -> pmet_HMR_8566  (cytosol)
   Genes: CYP1B1 or CYP1A1

18. (No1)
   pmet_HMR_8566 [cytosol] + 2.1786e-05 prot_Q16678 [extracellular] -> 6-hydroxymelatonin [cytosol] + H2O [cytosol] + NADP+ [cytosol]
   Genes: CYP1B1

19. (No2)
   pmet_HMR_8566 [cytosol] + 2.1786e-05 prot_P04798 [extracellular] -> 6-hydroxymelatonin [cytosol] + H2O [cytosol] + NADP+ [cytosol]
   Genes: CYP1A1